One subsystem of AGORA2 Streptococcus pneumoniae GA49138, a genome-scale metabolic model of Streptococcus pneumoniae GA49138, version 2.01: 3 reactions and 4 genes.

- 2-Oxobutanoate + Coenzyme A -> Formate + Propanoyl-CoA in the cytosol. 2-Oxobutanoate formate lyase (EC 2.3.1.54), encoded by SPAR110_RS05340 or SPAR110_RS04385.
- hydrogenphosphate + Propanoyl-CoA -> Coenzyme A + Propanoyl phosphate in the cytosol. Phosphate acetyltransferase (EC 2.3.1.8), encoded by SPAR110_RS08095.
- ADP + Propanoyl phosphate <-> ATP + Propionate in the cytosol. Propionate kinase (EC 2.7.2.1), encoded by SPAR110_RS12870.

Subsystem: Propanoate metabolism